# Phosphatidylcholine Biosynthesis PC(15:0/18:3(9Z,12Z,15Z)) (SMP0070046, PW071062)

Organism: Mus musculus
Category: Metabolite Pathway / Metabolic
Propagated by homology from PW015155

## Description
Phosphatidylcholines (PC) are a class of phospholipids that incorporate a phosphocholine headgroup into a diacylglycerol backbone. They are the most abundant phospholipid in eukaryotic cell membranes and has both structural and signalling roles. In eukaryotes, there exist two phosphatidylcholine biosynthesis pathways: the Kennedy pathway and the methylation pathway. The Kennedy pathway begins with the direct phosphorylation of free choline into phosphocholine followed by conversion into CDP-choline and subsequently phosphatidylcholine. It is the major synthesis route in animals. The methylation pathway involves the 3 successive methylations of phosphatidylethanolamine to form phosphatidylcholine. The first reaction of the Kennedy pathway involves the cytosol-localized enzyme choline/ethanolamine kinase catalyzing the conversion of choline into phosphocholine. Second, choline-phosphate cytidylyltransferase, localized to the endoplasmic reticulum membrane, catalyzes the conversion of phosphocholine to CDP-choline. Last, choline/ethanolaminephosphotransferase catalyzes phosphatidylcholine biosynthesis from CDP-choline. It requires either magnesium or manganese ions as cofactors. A parallel Kennedy pathway forms phosphatidylethanolamine from ethanolamine - the only difference being a different enzyme, ethanolamine-phosphate cytidylyltransferase, catalyzing the second step. Phosphatidylethanolamine is also synthesized from phosphatidylserine in the mitochondrial membrane by phosphatidylserine decarboxylase. Phosphatidylethanolamine funnels into the methylation pathway in which phosphatidylethanolamine N-methyltransferase (PEMT) then catalyzes three sequential N-methylation steps to convert phosphatidylethanolamine to phosphatidylcholine. PEMT uses S-adenosyl-L-methionine as a methyl donor.

## Proteins
Choline-phosphate cytidylyltransferase A (Pcyt1a, P49586); Ethanolamine-phosphate cytidylyltransferase (Pcyt2, Q922E4); Choline kinase alpha (Chka, O54804); Choline/ethanolaminephosphotransferase 1 (Cept1, Q8BGS7); Phosphatidylethanolamine N-methyltransferase (Pemt, Q61907); Phosphatidylserine decarboxylase proenzyme, mitochondrial (Pisd, Q8BSF4)

## Metabolites
Adenosine diphosphate; Adenosine triphosphate; CDP-Choline; CDP-Ethanolamine; Carbon dioxide; Choline; Cytidine monophosphate; Cytidine triphosphate; DG(15:0/18:3(9Z,12Z,15Z)/0:0); Ethanolamine; Hydrogen Ion; O-Phosphoethanolamine; PC(15:0/18:3(9Z,12Z,15Z)); PE(15:0/18:3(9Z,12Z,15Z)); PE-NMe(15:0/18:3(9Z,12Z,15Z)); PE-NMe2(15:0/18:3(9Z,12Z,15Z)); PS(15:0/18:3(9Z,12Z,15Z)); Phosphorylcholine; Pyrophosphate; S-Adenosylhomocysteine; S-Adenosylmethionine

## Steps
1. PS(15:0/18:3(9Z,12Z,15Z)) => Carbon dioxide + PE(15:0/18:3(9Z,12Z,15Z)); enzyme: Phosphatidylserine decarboxylase proenzyme, mitochondrial (Pisd)
2. Transport: PE(15:0/18:3(9Z,12Z,15Z)) [Mitochondrial Inner Membrane] => PE(15:0/18:3(9Z,12Z,15Z)) [Mitochondrial membrane]
3. Transport: PE(15:0/18:3(9Z,12Z,15Z)) [Endoplasmic Reticulum Membrane] => PE(15:0/18:3(9Z,12Z,15Z)) [Mitochondrial membrane]
4. S-Adenosylmethionine + PE(15:0/18:3(9Z,12Z,15Z)) => S-Adenosylhomocysteine + PE-NMe(15:0/18:3(9Z,12Z,15Z)); enzyme: Phosphatidylethanolamine N-methyltransferase (Pemt)
5. PE-NMe(15:0/18:3(9Z,12Z,15Z)) + S-Adenosylmethionine => PE-NMe2(15:0/18:3(9Z,12Z,15Z)) + S-Adenosylhomocysteine; enzyme: Phosphatidylethanolamine N-methyltransferase (Pemt); EC 2.1.1.71
6. PE-NMe2(15:0/18:3(9Z,12Z,15Z)) + S-Adenosylmethionine => PC(15:0/18:3(9Z,12Z,15Z)) + S-Adenosylhomocysteine; enzyme: Phosphatidylethanolamine N-methyltransferase (Pemt); EC 2.1.1.71
7. Transport: PC(15:0/18:3(9Z,12Z,15Z)) [Endoplasmic Reticulum Membrane] => PC(15:0/18:3(9Z,12Z,15Z)) [Mitochondrial membrane]
8. Ethanolamine + Adenosine triphosphate => Adenosine diphosphate + Hydrogen Ion + O-Phosphoethanolamine; enzyme: Choline kinase alpha (Chka); EC 2.7.1.82
9. Cytidine triphosphate + O-Phosphoethanolamine => CDP-Ethanolamine + Pyrophosphate; enzyme: Ethanolamine-phosphate cytidylyltransferase (Pcyt2); EC 2.7.7.14
10. CDP-Ethanolamine + DG(15:0/18:3(9Z,12Z,15Z)/0:0) => Cytidine monophosphate + PE(15:0/18:3(9Z,12Z,15Z)); enzyme: Choline/ethanolaminephosphotransferase 1 (Cept1)
11. Choline + Adenosine triphosphate => Adenosine diphosphate + Phosphorylcholine; enzyme: Choline kinase alpha (Chka)
12. Cytidine triphosphate + Phosphorylcholine => CDP-Choline + Pyrophosphate; enzyme: Choline-phosphate cytidylyltransferase A (Pcyt1a); EC 2.7.7.15
13. CDP-Choline + DG(15:0/18:3(9Z,12Z,15Z)/0:0) => Cytidine monophosphate + PC(15:0/18:3(9Z,12Z,15Z)) + Hydrogen Ion; enzyme: Choline/ethanolaminephosphotransferase 1 (Cept1)

## References
PMID 15489334, PMID 21183079, PMID 19468303, PMID 15161093, PMID 12693553